One subsystem of iSMUL-20150520-smul33 (euba/BacArena), a genome-scale metabolic model of an organism or community that the file does not name: 4 reactions and 2 genes.

- 3-dehydroquinate => 3-dehydroshikimate + H2O in the cytosol. 3-dehydroquinate dehydratase EC-4.2.1.10, encoded by SMUL_0375.
- shikimate + NADP+ <=> H+ + NADPH + 3-dehydroshikimate in the cytosol. shikimate dehydrogenase EC-1.1.1.25, encoded by SMUL_0749.
- NADH + 3-dehydroshikimate + H+ => shikimate + NAD+ in the cytosol. quinateshikimate dehydrogenase EC-1.1.1.282, encoded by SMUL_0749.
- H+ + 3-dehydroshikimate + NADPH => shikimate + NADP+ in the cytosol. quinateshikimate dehydrogenase EC-1.1.1.282, encoded by SMUL_0749.

Subsystem: chorismate biosynthesis from 3-dehydroquinate